GCF_964242455.1 (pascalaldo/bigg_models_data): Fatty Acid Metabolism
Organism: an organism or community that the file does not name
3 reactions and 1 gene.
The model file names no subsystems; reactions are grouped by the subsystem or pathway that their identifiers have in BiGG, VMH, KEGG or MetaCyc, so a group may be only a fragment of its pathway.

reaction | equation | compartment | EC | gene rule | PMID
24DECOAR: 2 4 dienoyl CoA reductase | 2 trans 4 cis decadienoyl CoA + H+ + NADPH => Trans-Dec-2-enoyl-CoA + NADP+ | cytosol | - | CLOINNGCF_964242455_06875 | -
FAS160: Fatty acid synthase  n C160 | 3 H+ + Malonyl CoA + 2 NADPH + Tetradecanoate (n-C14:0) => CO2 + CoA + H2O + Hexadecanoate (n-C16:0) + 2 NADP+ | cytosol | 2.3.1.85 | - | -
FAO2: Fatty acid oxidation (n-C16:0) | ATP + 8 CoA + 7 FAD + 7 H2O + Hexadecanoate (n-C16:0) + 7 NAD+ => 8 Acetyl-CoA + AMP + 7 FADH2 + 7 H+ + 7 NADH + Diphosphate | cytosol | - | - | -